Lactobacillus paracasei subsp. tolerans Lpl7 (Tjmoutinho/Lactobacillus): Streptomycin biosynthesis
Organism: Lacticaseibacillus paracasei subsp. tolerans Lpl7
7 reactions and 7 genes.
The model file names no subsystems; reactions are grouped by the subsystem or pathway that their identifiers have in BiGG, VMH, KEGG or MetaCyc, so a group may be only a fragment of its pathway.

- Glucose-1-phosphate + TTP <=> PPi + dTDPglucose in the cytosol. dTTP:alpha-D-glucose-1-phosphate thymidylyltransferase (EC 2.7.7.24), encoded by 1256230_._3_._peg_._951.
- dTDPglucose => H2O + dTDP-4-oxo-6-deoxy-D-glucose in the cytosol. dTDPglucose 4,6-hydro-lyase (EC 4.2.1.46), encoded by 1256230_._3_._peg_._949.
- dTDP-4-oxo-6-deoxy-D-glucose <=> dTDP-4-oxo-L-rhamnose in the cytosol. dTDP-4-dehydro-6-deoxy-D-glucose 3,5-epimerase (EC 5.1.3.13), encoded by 1256230_._3_._peg_._950.
- NADP + dTDP-rhamnose <=> NADPH + H+ + dTDP-4-oxo-L-rhamnose in the cytosol. dTDP-6-deoxy-L-mannose:NADP+ 4-oxidoreductase (EC 1.1.1.133), encoded by 1256230_._3_._peg_._948 or 1256230_._3_._peg_._948.
- H2O + Inositol 3-phosphate => Phosphate + L-Inositol in the cytosol. 1D-myo-Inositol 3-phosphate phosphohydrolase (EC 3.1.3.25), encoded by 1256230_._3_._peg_._19.
- ATP + Streptomycin <=> ADP + Streptomycin 6-phosphate in the cytosol. ATP:streptomycin 6-phosphotransferase (EC 2.7.1.72), encoded by 1256230_._3_._peg_._596.
- ATP + D-Glucose <=> ADP + H+ + D-glucose-6-phosphate in the cytosol. ATP:D-glucose 6-phosphotransferase (EC 2.7.1.1, 2.7.1.2), encoded by 1256230_._3_._peg_._375.

Genes: 1256230_._3_._peg_._950, 1256230_._3_._peg_._949, 1256230_._3_._peg_._951, 1256230_._3_._peg_._19, 1256230_._3_._peg_._596, 1256230_._3_._peg_._375, 1256230_._3_._peg_._948